KBase model GCF_000967895.1: Terpenoid backbone biosynthesis
Organism: Oleispira antarctica RB-8
12 reactions and 9 genes.
The model file names no subsystems; reactions are grouped by the subsystem or pathway that their identifiers have in BiGG, VMH, KEGG or MetaCyc, so a group may be only a fragment of its pathway.

1. dimethyallyl diphosphate:NADP+ oxidoreductase, EC 1.17.1.2
   NADPH + H+ + 1-Hydroxy-2-methyl-2-butenyl 4-diphosphate → H2O + NADP + DMAPP  (cytosol)
   Genes: OLEAN_RS02990

2. Dimethylallyl-diphosphate:isopentenyl-diphosphate, EC 2.5.1.1
   Isopentenyldiphosphate + DMAPP → PPi + H+ + Geranyldiphosphate  (cytosol)
   Genes: OLEAN_RS02830 and OLEAN_RS18285

3. Geranyl-diphosphate:isopentenyl-diphosphate geranyltrans-transferase, EC 2.5.1.10
   Isopentenyldiphosphate + Geranyldiphosphate → PPi + H+ + Farnesyldiphosphate  (cytosol)
   Genes: OLEAN_RS02830 and OLEAN_RS18285

4. trans,trans-Farnesyl-diphosphate:isopentenyl-diphosphate farnesyltranstransferase, EC 2.5.1.29
   Isopentenyldiphosphate + Farnesyldiphosphate → PPi + H+ + Geranylgeranyl diphosphate  (cytosol)
   Genes: OLEAN_RS02830

5. Undecaprenyl diphosphate synthase, EC 2.5.1.31
   8 Isopentenyldiphosphate + Farnesyldiphosphate ⇌ 8 PPi + 8 H+ + Bactoprenyl diphosphate  (cytosol)
   Genes: OLEAN_RS05160

6. 1-Deoxy-D-xylulose-5-phosphate isomeroreductase, EC 1.1.1.267
   NADP + 2-C-methyl-D-erythritol4-phosphate ⇌ NADPH + H+ + 1-deoxy-D-xylulose5-phosphate  (cytosol)
   Genes: OLEAN_RS05170

7. 1-hydroxy-2-methyl-2-(E)-butenyl 4-diphosphate reductase (dmpp), EC 1.17.1.2
   NADH + H+ + 1-Hydroxy-2-methyl-2-butenyl 4-diphosphate → H2O + NAD + DMAPP  (cytosol)
   Genes: OLEAN_RS02990

8. isopentenyl-diphosphate:NAD+ oxidoreductase, EC 1.17.1.2
   NADH + H+ + 1-Hydroxy-2-methyl-2-butenyl 4-diphosphate → H2O + NAD + Isopentenyldiphosphate  (cytosol)
   Genes: OLEAN_RS02990

9. CTP: 2-C-Methyl-D-erythritol 4-phosphate cytidylyltransferase, EC 2.7.7.60
   CTP + 2-C-methyl-D-erythritol4-phosphate ⇌ PPi + 4--cytidine5-diphospho-2-C-methyl-D-erythritol  (cytosol)
   Genes: OLEAN_RS14400 and OLEAN_RS04230

10. ATP:4-(Cytidine 5'-diphospho)-2-C-methyl-D-erythritol 2-phosphotransferase, EC 2.7.1.148
   ATP + 4--cytidine5-diphospho-2-C-methyl-D-erythritol ⇌ ADP + H+ + 2-phospho-4--cytidine5-diphospho-2-C-methyl-D-erythritol  (cytosol)
   Genes: OLEAN_RS02455

11. 2-Phospho-4-(cytidine 5'-diphospho)-2-C-methyl-D-erythritol CMP-lyase (cyclizing), EC 4.6.1.12
   2-phospho-4--cytidine5-diphospho-2-C-methyl-D-erythritol ⇌ CMP + 2-C-methyl-D-erythritol2-4-cyclodiphosphate  (cytosol)
   Genes: OLEAN_RS14395

12. isopentenyl-diphosphate:NAD(P)+ oxidoreductase, EC 1.17.1.2
   NADPH + H+ + 1-Hydroxy-2-methyl-2-butenyl 4-diphosphate → H2O + NADP + Isopentenyldiphosphate  (cytosol)
   Genes: OLEAN_RS02990